KBase model GCF_000242255.2: Fatty acid elongation
Organism: Frateuria aurantia DSM 6220
17 reactions and 6 genes.
The model file names no subsystems; reactions are grouped by the subsystem or pathway that their identifiers have in BiGG, VMH, KEGG or MetaCyc, so a group may be only a fragment of its pathway.

reaction | equation | compartment | EC | gene rule | PMID
rxn03239_c0: (S)-3-Hydroxyhexadecanoyl-CoA:NAD+ oxidoreductase | NAD + (S)-3-Hydroxyhexadecanoyl-CoA <-> NADH + H+ + 3-Oxopalmitoyl-CoA | cytosol | 1.1.1.211, 1.1.1.35 | FRAAU_RS09985 | -
rxn02804_c0: myristoyl-CoA:acetylCoA C-myristoyltransferase | Acetyl-CoA + Myristoyl-CoA <-> CoA + 3-Oxopalmitoyl-CoA | cytosol | 2.3.1.155, 2.3.1.16 | FRAAU_RS11025 and FRAAU_RS11010 and FRAAU_RS04120 and FRAAU_RS09990 | -
rxn03248_c0: Hexanoyl-CoA:acetyl-CoA C-acyltransferase | Acetyl-CoA + Hexanoyl-CoA <-> CoA + 3-Oxooctanoyl-CoA | cytosol | 2.3.1.16 | FRAAU_RS11025 and FRAAU_RS11010 and FRAAU_RS04120 and FRAAU_RS09990 | -
rxn03246_c0: (S)-Hydroxyoctanoyl-CoA:NAD+ oxidoreductase | NAD + (S)-Hydroxyoctanoyl-CoA <-> NADH + H+ + 3-Oxooctanoyl-CoA | cytosol | 1.1.1.211, 1.1.1.35 | FRAAU_RS09985 | -
rxn03245_c0: (S)-Hydroxydecanoyl-CoA hydro-lyase | (S)-Hydroxydecanoyl-CoA <-> H2O + (2E)-Decenoyl-CoA | cytosol | 4.2.1.17, 4.2.1.74 | FRAAU_RS02015 and FRAAU_RS09985 | -
rxn02911_c0: (S)-3-Hydroxydodecanoyl-CoA hydro-lyase | (S)-3-Hydroxydodecanoyl-CoA <-> H2O + (2E)-Dodecenoyl-CoA | cytosol | 4.2.1.17, 4.2.1.74 | FRAAU_RS02015 and FRAAU_RS09985 | -
rxn06777_c0: (S)-3-Hydroxytetradecanoyl-CoA:NAD+ oxidoreductase | NAD + (S)-3-Hydroxytetradecanoyl-CoA <-> NADH + H+ + 3-Oxotetradecanoyl-CoA | cytosol | 1.1.1.211, 1.1.1.35 | FRAAU_RS09985 | -
rxn06510_c0: Lauroyl-CoA:acetyl-CoA C-acyltransferase | Acetyl-CoA + Lauroyl-CoA <-> CoA + 3-Oxotetradecanoyl-CoA | cytosol | 2.3.1.16 | FRAAU_RS11025 and FRAAU_RS11010 and FRAAU_RS04120 and FRAAU_RS09990 | -
rxn03240_c0: (S)-3-Hydroxyhexadecanoyl-CoA hydro-lyase | (S)-3-Hydroxyhexadecanoyl-CoA <-> H2O + (2E)-Hexadecenoyl-CoA | cytosol | 4.2.1.17, 4.2.1.74 | FRAAU_RS02015 and FRAAU_RS09985 | -
rxn03244_c0: (S)-Hydroxydecanoyl-CoA:NAD+ oxidoreductase | NAD + (S)-Hydroxydecanoyl-CoA <-> NADH + H+ + 3-Oxodecanoyl-CoA | cytosol | 1.1.1.211, 1.1.1.35 | FRAAU_RS09985 | -
rxn02680_c0: Octanoyl-CoA:acetyl-CoA C-acyltransferase | Acetyl-CoA + Octanoyl-CoA <-> CoA + 3-Oxodecanoyl-CoA | cytosol | 2.3.1.16 | FRAAU_RS11025 and FRAAU_RS11010 and FRAAU_RS04120 and FRAAU_RS09990 | -
rxn03247_c0: (S)-Hydroxyoctanoyl-CoA hydro-lyase | (S)-Hydroxyoctanoyl-CoA <-> H2O + (2E)-Octenoyl-CoA | cytosol | 4.2.1.17, 4.2.1.74 | FRAAU_RS02015 and FRAAU_RS09985 | -
rxn03243_c0: Decanoyl-CoA:acetyl-CoA C-acyltransferase | Acetyl-CoA + Decanoyl-CoA <-> CoA + 3-Oxododecanoyl-CoA | cytosol | 2.3.1.16 | FRAAU_RS11025 and FRAAU_RS11010 and FRAAU_RS04120 and FRAAU_RS09990 | -
rxn03242_c0: (S)-3-Hydroxydodecanoyl-CoA:NAD+ oxidoreductase | NAD + (S)-3-Hydroxydodecanoyl-CoA <-> NADH + H+ + 3-Oxododecanoyl-CoA | cytosol | 1.1.1.211, 1.1.1.35 | FRAAU_RS09985 | -
rxn03249_c0: (S)-Hydroxyhexanoyl-CoA:NAD+ oxidoreductase | NAD + (S)-Hydroxyhexanoyl-CoA <-> NADH + H+ + 3-Oxohexanoyl-CoA | cytosol | 1.1.1.211, 1.1.1.35 | FRAAU_RS09985 | -
rxn00874_c0: butanoyl-CoA:acetyl-CoA C-butanoyltransferase | Acetyl-CoA + Butyryl-CoA <-> CoA + 3-Oxohexanoyl-CoA | cytosol | 2.3.1.16, 2.3.1.9 | (FRAAU_RS11025 and FRAAU_RS11010 and FRAAU_RS04120 and FRAAU_RS09990) or (FRAAU_RS11025 and FRAAU_RS11010 and FRAAU_RS04120 and FRAAU_RS09990) | -
rxn03241_c0: (S)-3-Hydroxytetradecanoyl-CoA hydro-lyase | (S)-3-Hydroxytetradecanoyl-CoA <-> H2O + (2E)-Tetradecenoyl-CoA | cytosol | 4.2.1.17, 4.2.1.74 | FRAAU_RS02015 and FRAAU_RS09985 | -

Genes: FRAAU_RS09985, FRAAU_RS11025, FRAAU_RS11010, FRAAU_RS04120, FRAAU_RS09990, FRAAU_RS02015